One subsystem of 1496.3070.PATRIC.KEGGprot.bhi (csbl/cdifficile_diet_interactions), a genome-scale metabolic model of an organism or community that the file does not name: 12 reactions and 16 genes.
The model file names no subsystems; reactions are grouped by the subsystem or pathway that their identifiers have in BiGG, VMH, KEGG or MetaCyc, so a group may be only a fragment of its pathway.
The model names genes by KEGG entries, such as fva:FV113G1_34140. These are probably homologs, not this organism's own genes.

1. Gtp 8,9-Hydrolase, EC 3.5.4.16
   H2O + GTP → Formamidopyrimidine nucleoside triphosphate + H+  (cytosol)
   Genes: fva:FV113G1_34140 or ccoc:CCON33237_0885 or cdf:CD630_14490

2. Formamidopyrimidine Nucleoside Triphosphate Amidohydrolase, EC 3.5.4.16
   H2O + Formamidopyrimidine nucleoside triphosphate ⇌ 2,5-Diaminopyrimidine nucleoside triphosphate + Formate + H+  (cytosol)
   Genes: fva:FV113G1_34140 or ccoc:CCON33237_0885 or cdf:CD630_14490

3. 2,5-Diaminopyrimidine Nucleoside Triphosphate Mutase, EC 3.5.4.16
   2,5-Diaminopyrimidine nucleoside triphosphate ⇌ 2,5-Diamino-6-(5'-triphosphoryl-3',4'-trihydroxy-2'-oxopentyl)- amino-4-oxopyrimidine  (cytosol)
   Genes: fva:FV113G1_34140 or ccoc:CCON33237_0885 or cdf:CD630_14490

4. 2-Amino-4-Hydroxy-6-(Erythro-1,2,3-Trihydroxypropyl) Dihydropteridine Triphosphate Hydrolase, EC 3.5.4.16
   2,5-Diamino-6-(5'-triphosphoryl-3',4'-trihydroxy-2'-oxopentyl)- amino-4-oxopyrimidine → 7,8-Dihydroneopterin 3'-triphosphate + H2O  (cytosol)
   Genes: fva:FV113G1_34140 or ccoc:CCON33237_0885 or cdf:CD630_14490

5. 2-Amino-4-Hydroxy-6-(Erythro-1,2,3-Trihydroxypropyl) Dihydropteridine Triphosphate Phosphohydrolase (Alkaline Optimum), EC 3.1.3.1
   3 H2O + 7,8-Dihydroneopterin 3'-triphosphate → Dihydroneopterin + 3 Phosphate + 2 H+  (cytosol)
   Genes: pmo:Pmob_1448 or llm:llmg_1854

6. Dihydroneopterin Aldolase, EC 4.1.2.25
   Dihydroneopterin ⇌ 6-hydroxymethyl dihydropterin + Glycolaldehyde  (cytosol)
   Genes: cdf:CD630_14510

7. 2-amino-4-hydroxy-6-hydroxymethyldihydropteridine diphosphokinase, EC 2.7.6.3
   ATP + 6-hydroxymethyl dihydropterin ⇌ AMP + 2 H+ + 2-Amino-4-hydroxy-6-hydroxymethyl-7-8-dihydropteridinediphosphate  (cytosol)
   Genes: cdf:CD630_14520

8. (2-amino-4-hydroxy-7,8-dihydropteridin-6-yl)methyl-diphosphate:4-aminobenzoate 2-amino-4-hydroxydihydropteridine-6-methenyltransferase, EC 2.5.1.15
   2-Amino-4-hydroxy-6-hydroxymethyl-7-8-dihydropteridinediphosphate + ABEE → PPi + Dihydropteroate  (cytosol)
   Genes: pdc:CDIF630_01614

9. 7,8-dihydrofolate synthetase, EC 6.3.2.12, 6.3.2.17
   Dihydropteroate + ATP + L-Glutamate → ADP + Phosphate + H+ + Dihydrofolate  (cytosol)
   Genes: erm:EYR00_09860 or cdc:CD196_3065

10. Aminodeoxychorismate Synthase, EC 2.6.1.85
   L-Glutamine + Chorismate ⇌ ADC + L-Glutamate  (cytosol)
   Genes: cdc:CD196_1318 or cdf:CD630_14450

11. Aminodeoxychorismate Lyase, EC 4.1.3.38
   ADC → ABEE + Pyruvate + H+  (cytosol)
   Genes: cst:CLOST_1762 or cdf:CD630_14470

12. Molybdenum Cofactor Biosynthesis Protein 1, EC 4.1.99.18
   H2O + GTP → 8-amino-2,12,12-trihydroxy-4,4a,5a,6,9,10,11,11a,12,12a-decahydro-[1,3,2]dioxaphosphinino[4',5':5,6]pyrano[3,2-g]pteridine 2-oxide + PPi + H+  (cytosol)
   Genes: cdf:CD630_17130 or mev:Metev_1605

Genes: fva:FV113G1_34140, ccoc:CCON33237_0885, cdf:CD630_14490, cdc:CD196_1318, cdf:CD630_14450, cst:CLOST_1762, cdf:CD630_14470, pmo:Pmob_1448, llm:llmg_1854, cdf:CD630_17130, mev:Metev_1605, erm:EYR00_09860, cdc:CD196_3065, pdc:CDIF630_01614, cdf:CD630_14510, cdf:CD630_14520

Subsystem: Folate biosynthesis